Glyoxylate and dicarboxylate metabolism in Lactobacillus crispatus
Subsystem of Lactobacillus crispatus strain VMC7 (Tjmoutinho/Lactobacillus), a genome-scale metabolic model of Lactobacillus crispatus. It holds 6 reactions and 7 genes.
The model file names no subsystems; reactions are grouped by the subsystem or pathway that their identifiers have in BiGG, VMH, KEGG or MetaCyc, so a group may be only a fragment of its pathway.

1. (3R)-3-Hydroxybutanoyl-CoA hydro-lyase (rxn02168_c), EC 4.2.1.55
   (R)-3-Hydroxybutanoyl-CoA ⇌ H2O + Crotonyl-CoA  (cytosol)
   Genes: 47770__SBML_DOT SBML_DOT__peg_._1388

2. 4-hydroxy-2-oxoglutarate glyoxylate-lyase (pyruvate-forming) (rxn00328_c), EC 4.1.3.16, 4.1.3.42
   4-Hydroxy-2-oxoglutarate ⇌ Pyruvate + Glyoxalate  (cytosol)
   Genes: (47770__SBML_DOT SBML_DOT__peg_._1789 and 47770__SBML_DOT SBML_DOT__peg_._1789) or 47770__SBML_DOT SBML_DOT__peg_._1789

3. Glycolate:NADP+ oxidoreductase (rxn00324_c), EC 1.1.1.26, 1.1.1.79
   NADP + Glycolate ⇌ NADPH + Glyoxalate + H+  (cytosol)
   Genes: 47770__SBML_DOT SBML_DOT__peg_._1842 and 47770__SBML_DOT SBML_DOT__peg_._1842

4. Glycolate:NAD+ oxidoreductase (rxn00512_c), EC 1.1.1.26, 1.1.1.29, 1.1.99.14
   NAD + Glycolate ⇌ NADH + Glyoxalate + H+  (cytosol)
   Genes: (47770__SBML_DOT SBML_DOT__peg_._1842 and 47770__SBML_DOT SBML_DOT__peg_._1842) or 47770__SBML_DOT SBML_DOT__peg_._1842

5. 2-Phosphoglycolate phosphohydrolase (rxn00980_c), EC 3.1.3.18
   H2O + 2-Phosphoglycolate → Phosphate + Glycolate  (cytosol)
   Genes: 47770__SBML_DOT SBML_DOT__peg_._2094

6. hydroxypyruvate carboxy-lyase (glycolaldehyde-forming) (rxn01014_c), EC 4.1.1.40
   H+ + Hydroxypyruvate ⇌ CO2 + Glycolaldehyde  (cytosol)
   Genes: 47770__SBML_DOT SBML_DOT__peg_._478 or 47770__SBML_DOT SBML_DOT__peg_._479

Genes: 47770__SBML_DOT, SBML_DOT__peg_._1388, SBML_DOT__peg_._1842, SBML_DOT__peg_._1789, SBML_DOT__peg_._2094, SBML_DOT__peg_._478, SBML_DOT__peg_._479